Th2_SpecificModel_matlab (HelikarLab/COMO), a genome-scale metabolic model of Homo sapiens: subsystems with one or two reactions

beta-Alanine metabolism
- H2O + acryloyl-CoA(4-) => 3-Hydroxypropanoyl Coenzyme A in the mitochondrion. 3-Hydroxypropionyl-CoA hydro-lyase, mitochondria (EC 4.2.1.17), encoded by (HMGN2) or (HPFH2) or ((NFYB) and (NGF)) or (CCNA2). CONFIDENCE_LEVEL: 1; SAB made up name because name in KEGG seemed wrong. in vitro assay

Blood group synthesis
- Lactotriaosylceramide + Uridine-5'-Diphosphate-D-Galactose => D-Glucosylceramide + H+ + Uridine Diphosphate in the Golgi. Beta galactosyltransferase (EC 2.4.1.86), no gene assigned. general reaction - no gene association get NJ

Cytochrome metabolism
- 4-Nitrophenolate + 3'-Phosphoadenylyl Sulfate => 4-Nitrophenyl Sulfate + H+ + Adenosine 3,5-Bismonophosphate in the cytoplasm. 4-Nitrophenol Sulfotransferase (EC 2.8.2.1), encoded by SULT1A2 or SULT1A1 or SULT1A3. RS/TV (6/14/05)

D-alanine metabolism
- D-Alanine [cytoplasm] => D-Alanine [peroxisome]. D-Alanine transport to perixosome, no gene assigned.
- H+ [cytoplasm] + Pyruvate [cytoplasm] <=> H+ [peroxisome] + Pyruvate [peroxisome]. Pyruvate peroxisomal transport via proton symport, encoded by SLC16A1 or SLC16A7.

Hippurate metabolism
- ATP + Benzoate + CoA => AMP + Benzoyl Coenzyme A + Diphosphate in the mitochondrion. Benzoyl Coenzyme A Formation, no gene assigned. AH: Hippurate biosynthesis from benzoic acid via benzoyl-CoA takes place in the mitochondrial of the liver and the renal cortex. Hippurate is a common mammalian-microbial co-metabolite.
- Benzoyl Coenzyme A + Glycine => N-Benzoylglycinate + CoA + H+ in the mitochondrion. Hippurate (Benzoylglycinate) Formation, no gene assigned. AH: Hippurate biosynthesis from benzoic acid via benzoyl-CoA takes place in the mitochondrial of the liver and the renal cortex. Hippurate is a common mammalian-microbial co-metabolite.

Lipoate metabolism
- H+ + Lipoate + NADH <=> Dihydrolipoamide + NAD+ in the cytoplasm. Dihydrolipoyl Dehydrogenase (EC 1.8.1.4), encoded by DLD.

Nucleotide metabolism
- ATP + H2O => AMP + H+ + Diphosphate in the mitochondrion. Nucleoside-Triphosphate Diphosphatase (EC 3.6.1.19), encoded by ITPA.

Nucleotide sugar metabolism
- H+ + Uridine-5'-Diphosphate-Glucuronate => CO2 + Uridine-5'-Diphosphate-Alpha-D-Xylose in the Golgi. UDP-D-glucuronate decarboxylase, Golgi apparatus (EC 4.1.1.35), encoded by UXS1.

Vitamin B12 metabolism
- 2 Aquacob(III)Alamin + H+ + NADH => 2 Cob(Ii)Alamin + 2 H2O + NAD+ in the cytoplasm. NADH:cob(III)alamine oxidoreductase (EC 1.16.1.3), no gene assigned.